One subsystem of 1014.5 (emmamglass/ProbioticsAndWomensHealth), a genome-scale metabolic model of Weeksella virosa: 9 reactions and 8 genes.
The model file names no subsystems; reactions are grouped by the subsystem or pathway that their identifiers have in BiGG, VMH, KEGG or MetaCyc, so a group may be only a fragment of its pathway.
Gene identifiers with a prefix, such as xba:C7S18_00565, appear to be sequence matches in KEGG and can belong to other species.

reaction | equation | compartment | EC | gene rule | PMID
2-Aminomuconate Aminohydrolase | o-Aminomuconate + H2O → 4-Oxalocrotonate + NH3 | cytosol | 3.5.99.5 | xba:C7S18_00565 | -
Indole Acetamide Hydrolase | Indole-3-acetamide + H2O → Indoleacetate + NH3 | cytosol | 3.5.1.4 | lagg:B0E33_10030 or anp:FK178_01800 | -
Indole-3-acetaldehyde:NAD+ oxidoreductase | Indoleacetaldehyde + H2O + NAD ⇌ NADH + 2 H+ + Indoleacetate | cytosol | 1.2.1.3 | wvi:Weevi_0196 | -
Hydorogen-peroxide:hydrogen-peroxide oxidoreductase | 2 3-Hydroxyanthranilate + 4 O2 → 2 O2- + Cinnavalininate + 2 H2O2 + 2 H+ | cytosol | 1.11.1.21, 1.11.1.6 | mpy:Mpsy_0349 or wvi:Weevi_2052 | -
2-Oxoadipate Dehydrogenase Complex | NAD + CoA + 2-Oxoadipate ⇌ NADH + CO2 + Glutaryl-CoA | cytosol | 1.2.4.2, 1.8.1.4, 2.3.1.61 | wvi:Weevi_0481 | -
Arylformamidase | N-Formylkynurenine + H2O ⇌ L-Kynurenine + Formate + H+ | cytosol | 3.5.1.9 | boi:BLM15_03970 | -
Aryl-formylamine amidohydrolase | 5-Hydroxy-N-formylkynurenine + H2O ⇌ 5-Hydroxykynurenine + Formate + H+ | cytosol | 3.5.1.9 | boi:BLM15_03970 | -
N-Formylanthranilate amidohydrolase | Formylanthranilate + H2O ⇌ Formate + H+ + Anthranilate | cytosol | 3.5.1.9 | boi:BLM15_03970 | -
5-Hydroxyindoleacetaldehyde:NAD+ oxidoreductase | 5-Hydroxyindoleacetaldehyde + H2O + NAD ⇌ 5-Hydroxyindoleacetate + NADH + 2 H+ | cytosol | 1.2.1.3 | wvi:Weevi_0196 | -

Subsystem: Tryptophan metabolism